One subsystem of ProkkaHalomonasModel (EnuhBlaise/Halomonas-elongata-Genome-Scale-Model), a genome-scale metabolic model of an organism or community that the file does not name: 3 reactions and 1 gene.
The model file names no subsystems; reactions are grouped by the subsystem or pathway that their identifiers have in BiGG, VMH, KEGG or MetaCyc, so a group may be only a fragment of its pathway.

reaction | equation | compartment | EC | gene rule | PMID
Adenosine 5'-phosphosulfate reductase; | Adenosine 5'-phosphosulfate + Reduced thioredoxin -> AMP + 2 H+ + Sulfite + Oxidized thioredoxin | cytosol | 1.8.4.10 | JKPJFFLP_02564 | -
Thiosulfate Reductase | 2 Reduced glutathione + Thiosulfate <-> Oxidized glutathione + Hydrogen sulfide + Sulfite | cytosol | 2.8.1.3 | - | -
Metanesulfonate reductase  NADPH2 | 3 H2O + 3 Nicotinamide adenine dinucleotide phosphate + Methanethiol <-> 4 H+ + Methanesulfonate + 3 Nicotinamide adenine dinucleotide phosphate - reduced | cytosol | 1.8.2.2 | - | -

Subsystem: Sulfur metabolism